Path2Models BMID000000140987: Fatty acid degradation
Organism: Staphylococcus aureus subsp. aureus VC40
12 reactions and 7 genes.
The model assigns no subsystems; reactions are grouped by the KEGG pathway of their KEGG reaction, so a group may be only a fragment of its pathway. Arrows are two-way because the pipeline did not curate directions.

reaction | equation | compartment | EC | gene rule | PMID
(S)-3-Hydroxybutanoyl-CoA:NAD+ oxidoreductase | H(+) + NADH(2-) + acetoacetyl-CoA(4-) ⇌ (S)-3-hydroxybutanoyl-CoA(4-) + NAD(+) | intracellular | 1.1.1.157, 1.1.1.211, 1.1.1.35 | SAVC_00900 | -
(S)-hydroxyhexanoyl-CoA:NAD+ oxidoreductase | H(+) + NADH(2-) + 3-oxohexanoyl-CoA ⇌ (S)-3-hydroxyhexanoyl-CoA + NAD(+) | intracellular | 1.1.1.211, 1.1.1.35 | SAVC_00900 | -
(S)-hydroxyoctanoyl-CoA:NAD+ oxidoreductase | H(+) + NADH(2-) + 3-oxooctanoyl-CoA ⇌ (S)-3-hydroxyoctanoyl-CoA + NAD(+) | intracellular | 1.1.1.211, 1.1.1.35 | SAVC_00900 | -
(S)-hydroxydecanoyl-CoA:NAD+ oxidoreductase | H(+) + NADH(2-) + 3-oxodecanoyl-CoA ⇌ (S)-3-hydroxydecanoyl-CoA + NAD(+) | intracellular | 1.1.1.211, 1.1.1.35 | SAVC_00900 | -
(S)-3-hydroxydodecanoyl-CoA:NAD+ oxidoreductase | H(+) + NADH(2-) + 3-oxolauroyl-CoA ⇌ (S)-3-hydroxylauroyl-CoA + NAD(+) | intracellular | 1.1.1.211, 1.1.1.35 | SAVC_00900 | -
primary_alcohol:NAD+ oxidoreductase | H(+) + NADH(2-) + aldehyde ⇌ NAD(+) + a primary alcohol | intracellular | 1.1.1.1, 1.1.1.71 | SAVC_00510 or SAVC_02665 | -
(S)-3-Hydroxytetradecanoyl-CoA:NAD+ oxidoreductase | H(+) + NADH(2-) + 3-oxotetradecanoyl-CoA ⇌ (S)-3-hydroxytetradecanoyl-CoA + NAD(+) | intracellular | 1.1.1.211, 1.1.1.35 | SAVC_00900 | -
(S)-3-Hydroxyhexadecanoyl-CoA:NAD+ oxidoreductase | H(+) + NADH(2-) + 3-oxopalmitoyl-CoA(4-) ⇌ NAD(+) + (S)-3-hydroxypalmitoyl-CoA | intracellular | 1.1.1.211, 1.1.1.35 | SAVC_00900 | -
butanoyl-CoA:acetyl-CoA C-butanoyltransferase | CoA + 3-oxohexanoyl-CoA ⇌ acetyl-CoA(4-) + butanoyl-CoA | intracellular | 2.3.1.155, 2.3.1.16, 2.3.1.9 | SAVC_01520 or SAVC_02465 | -
Acetyl-CoA:acetyl-CoA C-acetyltransferase | CoA + acetoacetyl-CoA(4-) ⇌ 2 acetyl-CoA(4-) | intracellular | 2.3.1.16, 2.3.1.9 | SAVC_01520 or SAVC_02465 | -
Glutaryl-CoA:(acceptor) 2,3-oxidoreductase (decarboxylating) | H(+) + CO(2) + crotonoyl-CoA(4-) + FADH2 ⇌ 2 H(+) + glutaryl-CoA(5-) + FAD | intracellular | 1.3.8.6, 1.3.99.7 | SAVC_00905 | -
Palmitate:CoA ligase (AMP-forming) | diphosphate(3-) + AMP + palmitoyl-CoA ⇌ palmitate + CoA + ATP | intracellular | 6.2.1.12, 6.2.1.3 | SAVC_00910 | -

Genes: SAVC_00900, SAVC_01520, SAVC_02465, SAVC_00510, SAVC_02665, SAVC_00905, SAVC_00910